Inositol phosphate metabolism - Methylobacterium sp. AMS5
KEGG pathway meta00562
Organism: Methylobacterium sp. AMS5 (Prokaryotes > Bacteria > Alphaproteobacteria > Methylobacterium)
Projected from a reference pathway through KEGG orthologs, so not all of it need apply to this organism.
Class: Metabolism > Carbohydrate metabolism

Reactions:
1D-myo-Inositol 3-phosphate => myo-Inositol. 1D-myo-Inositol 3-phosphate + H2O <=> myo-Inositol + Orthophosphate (R01187, EC 3.1.3.25). Catalysed by myo-inositol-1(or 4)-monophosphatase: Y590_02045, Y590_03415.
Inositol 1-phosphate => myo-Inositol. Inositol 1-phosphate + H2O <=> myo-Inositol + Orthophosphate (R01185, EC 3.1.3.25). Catalysed by myo-inositol-1(or 4)-monophosphatase: Y590_02045, Y590_03415.
2,4,6/3,5-Pentahydroxycyclohexanone <=> 3D-3,5/4-Trihydroxycyclohexane-1,2-dione. 2,4,6/3,5-Pentahydroxycyclohexanone <=> 3D-3,5/4-Trihydroxycyclohexane-1,2-dione + H2O (R02782, EC 4.2.1.44). Catalysed by inosose dehydratase: Y590_08000.
3D-3,5/4-Trihydroxycyclohexane-1,2-dione => 5-Deoxy-D-glucuronate. 3D-3,5/4-Trihydroxycyclohexane-1,2-dione + H2O <=> 5-Deoxy-D-glucuronate (R08603, EC 3.7.1.22). Catalysed by 3D-(3,5/4)-trihydroxycyclohexane-1,2-dione acylhydrolase (decyclizing): Y590_08020.
3-Oxopropanoate => Acetyl-CoA. 3-Oxopropanoate + CoA + NAD+ <=> Acetyl-CoA + CO2 + NADH + H+ (R00705, EC 1.2.1.18, 1.2.1.27). Catalysed by malonate-semialdehyde dehydrogenase (acetylating) / methylmalonate-semialdehyde dehydrogenase: Y590_17225, Y590_17655.
3-Oxopropanoate => Acetyl-CoA. 3-Oxopropanoate + CoA + NADP+ <=> Acetyl-CoA + CO2 + NADPH + H+ (R00706, EC 1.2.1.18). Catalysed by malonate-semialdehyde dehydrogenase (acetylating) / methylmalonate-semialdehyde dehydrogenase: Y590_17225, Y590_17655.
Glycerone phosphate => D-Glyceraldehyde 3-phosphate. D-Glyceraldehyde 3-phosphate <=> Glycerone phosphate (R01015, EC 5.3.1.1). Catalysed by triosephosphate isomerase (TIM): Y590_23875.
myo-Inositol 4-phosphate => myo-Inositol. myo-Inositol 4-phosphate + H2O <=> myo-Inositol + Orthophosphate (R01186, EC 3.1.3.25). Catalysed by myo-inositol-1(or 4)-monophosphatase: Y590_02045, Y590_03415.
D-Glucose 6-phosphate <=> 1D-myo-Inositol 3-phosphate (R07324, EC 5.5.1.4). Catalysed by myo-inositol-1-phosphate synthase: Y590_12875.
